Gut microbiome atlas model msp_0043: Exchange and demand reactions
Organism: Bacteroides coprocola (metagenomic species pangenome msp_0043)
147 reactions.

Boundary reactions, boundary, both ways: Cl-; Cu2+; Mg; Ca2+; H2O; H2; Fe2+; fe3; L-Alanine; L-Arginine; L-Asparagine; L-Aspartate; L-Cysteine; L-Glutamate; L-Glutamine; L-Histidine; L-Isoleucine; L-Leucine; L-Lysine; L-Methionine; L-Phenylalanine; L-Threonine; L-Tryptophan; L-Tyrosine; L-Valine; Glycine; L-Proline; Mn2+; Co2+; Folate; H+; Zn2+; L-Serine.
Boundary reactions, boundary, enters the system: Sulfate; Nitrite; Phosphate; D-Glucose; Adenosine; AMP; Deoxyadenosine; Deoxycytidine; D-Ribose; Heme; HYXN; Inosine; LACT; Maltose; Niacin; Pyridoxal; Riboflavin; Sucrose; Thyminose; Uracil; Uridine; PAN; D-Fructose; D-Mannose; L-Rhamnose; beta D-Galactose; Starch; Melibiose.
Boundary reactions, boundary, leaves the system: NH3; Biomass; Butyrate; D-Lactate; Ethanol; Formate; L-Lactate; Propionate; CO2; Acetate; Succinate; (S,S)-2,3-Butanediol; BDOH; H2S; Acetaldehyde; Choline; Acetoacetate; Formaldehyde; Fumarate; indol; Isovaleric acid.
Boundary reactions, boundary, closed by default: O2; Amylotriose; BIOT; Cytidine; Cytosine; D-Alanine; Deoxyguanosine; Deoxyinosine; Deoxyuridine; D-Serine; GLUM; Glycerol; GSH; Guanine; Homocysteine; L-Arabinose; L-Inositol; Ornithine; PPi; XAN; (R)-3-Hydroxybutanoate; 5'-Deoxyadenosine; Calomide; Carnosine; Cbl; Citrate; Cys-Gly; Dulcose; Glycolaldehyde; Maltohexaose; Methanol; N-Acetyl-D-glucosamine; PM; Putrescine; Sorbitol; Spermidine; Taurine; Thiamin; TRHL; Oxidized glutathione; Adenine; Nicotinamide; 4-Hydroxybenzoate; D-Glutamate; Nitrate; N-Acetyl-D-mannosamine; Siroheme; Selenate; Menaquinone 7; 2-Demethylmenaquinone 8; Menaquinone 8; Ubiquinone-8; ABEE; Neu5Ac; Nicotinamide ribonucleotide; 1,2-Diacyl-sn-glycerol dioctadecanoyl; Cholesterol; Oxalate; L-Fucose; Arabinan; Amylose; Melitose; H2O2; NO; Sulfite.